Cardiolipin Biosynthesis CL(10:0/11:0/14:0/15:0) (SMP0175966, PW177658)

Organism: Homo sapiens
Category: Metabolic

Summary
Cardiolipin (CL) is an important component of the inner mitochondrial membrane where it constitutes about 20% of the total lipid composition. It is essential for the optimal function of numerous enzymes that are involved in mitochondrial energy metabolism (Wikipedia). Cardiolipin biosynthesis occurs mainly in the mitochondria, but there also exists an alternative synthesis route for CDP-diacylglycerol that takes place in the endoplasmic reticulum. This second route may supplement this pathway. All membrane-localized enzymes are coloured dark green in the image. First, dihydroxyacetone phosphate (or glycerone phosphate) from glycolysis is used by the cytosolic enzyme glycerol-3-phosphate dehydrogenase [NAD(+)] to synthesize sn-glycerol 3-phosphate. Second, the mitochondrial outer membrane enzyme glycerol-3-phosphate acyltransferase esterifies an acyl-group to the sn-1 position of sn-glycerol 3-phosphate to form 1-acyl-sn-glycerol 3-phosphate (lysophosphatidic acid or LPA). Third, the enzyme 1-acyl-sn-glycerol-3-phosphate acyltransferase converts LPA into phosphatidic acid (PA or 1,2-diacyl-sn-glycerol 3-phosphate) by esterifying an acyl-group to the sn-2 position of the glycerol backbone. PA is then transferred to the inner mitochondrial membrane to continue cardiolipin synthesis. Fourth, magnesium-dependent phosphatidate cytidylyltransferase catalyzes the conversion of PA into CDP-diacylglycerol. Fifth, CDP-diacylglycerol--glycerol-3-phosphate 3-phosphatidyltransferase synthesizes phosphatidylglycerophosphate (PGP). Sixth, phosphatidylglycerophosphatase and protein-tyrosine phosphatase dephosphorylates PGP to form phosphatidylglycerol (PG). Last, cardiolipin synthase catalyzes the synthesis of cardiolipin by transferring a phosphatidyl group from a second CDP-diacylglycerol to PG. It requires a divalent metal cation cofactor.

Reactions among these elements
1. Dihydroxyacetone phosphate + NADH => Glycerol 3-phosphate + NAD; catalysed by Glycerol-3-phosphate dehydrogenase [NAD(+)], cytoplasmic (GPD1)
2. Decanoyl-CoA + Glycerol 3-phosphate => Coenzyme A + LysoPA(10:0/0:0); catalysed by Glycerol-3-phosphate acyltransferase (GPAM), glycerol-3-phosphate acyltransferase

Proteins
Glycerol-3-phosphate dehydrogenase [NAD(+)], cytoplasmic (GPD1, P21695); 1-Acyl-sn-glycerol-3-phosphate acyltransferase epsilon (AGPAT5, Q9NUQ2); Phosphatidate cytidylyltransferase 2 (CDS2, O95674); CDP-diacylglycerol--glycerol-3-phosphate 3-phosphatidyltransferase, mitochondrial (PGS1, Q32NB8); Phosphatidylglycerophosphatase and protein-tyrosine phosphatase 1 (PTPMT1, Q8WUK0); Cardiolipin synthase (CRLS1, Q9UJA2); Glycerol-3-phosphate acyltransferase

Genes in the diagram
GPAM

Metabolites
CDP-DG(14:0/15:0); Coenzyme A; Cytidine monophosphate; Cytidine triphosphate; Decanoyl-CoA; Dihydroxyacetone phosphate; Glycerol 3-phosphate; Hydrogen Ion; LysoPA(10:0/0:0); NAD; NADH; PG(16:0/16:0); Phosphate; Pyrophosphate; Undecanoyl-CoA; Water

References
PMID 16678169, PMID 21173190, PMID 22409430, PMID 18238778, PMID 16460752, PMID 24549054, PMID 7772607, PMID 14702039, PMID 17974005